Path2Models BMID000000141924: Phenylalanine metabolism
Organism: Salmonella paratyphi C (strain RKS4594)
11 reactions and 16 genes.
The model assigns no subsystems; reactions are grouped by the KEGG pathway of their KEGG reaction, so a group may be only a fragment of its pathway. Arrows are two-way because the pipeline did not curate directions.

reaction | equation | compartment | EC | gene rule | PMID
L-Phenylalanine:2-oxoglutarate aminotransferase | 2-oxoglutarate + L-phenylalanine ⇌ keto-phenylpyruvate + L-glutamate | intracellular | 2.6.1.1, 2.6.1.24, 2.6.1.42, 2.6.1.5, 2.6.1.57, 2.6.1.58, 2.6.1.60, 2.6.1.7, 2.6.1.9 | SPC_4309 or SPC_1639 or SPC_0999 or MetaCyc_GH9O_2512_MONOMER or MetaCyc_GH9O_5222_MONOMER | -
D-phenylalanine:acceptor oxidoreductase (deaminating) | H2O + D-phenylalanine zwitterion + an oxidized electron acceptor ⇌ NH4(+) + keto-phenylpyruvate + AH2 | intracellular | 1.4.99.1 | SPC_1926 | -
L-phenylalanine:NAD+ oxidoreductase (deaminating) | H2O + NAD(+) + L-phenylalanine ⇌ H(+) + NADH(2-) + NH4(+) + keto-phenylpyruvate | intracellular | 1.4.1.20, 1.4.1.9 | SPC_0999 or SPC_1639 or SPC_4309 | -
acetaldehyde:NAD+ oxidoreductase (CoA-acetylating) | H(+) + NADH(2-) + acetyl-CoA(4-) ⇌ CoA + acetaldehyde + NAD(+) | intracellular | 1.2.1.10 | SPC_1196 or SPC_1980 or MetaCyc_GH9O_1491_MONOMER | -
(S)-3-hydroxyacyl-CoA:NAD+ oxidoreductase | H(+) + NADH(2-) + 3-oxoadipyl-CoA(5-) ⇌ 3-hydroxyadipyl-CoA + NAD(+) | intracellular | 1.1.1.157, 1.1.1.35 | SPC_1317 or SPC_4090 | -
(3S)-3-hydroxyacyl-CoA hydro-lyase | H2O + 2,3-didehydroadipoyl-CoA ⇌ 3-hydroxyadipyl-CoA | intracellular | 4.2.1.17 | SPC_1317 or SPC_4090 | -
Phenylethylalcohol:NAD+ oxidoreductase | H(+) + NADH(2-) + phenylacetaldehyde ⇌ 2-phenylethanol + NAD(+) | intracellular | 1.1.1.1, 1.1.1.90 | MetaCyc_GH9O_1491_MONOMER or MetaCyc_GH9O_1728_MONOMER or MetaCyc_GH9O_2684_MONOMER | -
L-Phenylalanine:oxygen oxidoreductase (deaminating) | H2O + dioxygen + L-phenylalanine ⇌ NH4(+) + keto-phenylpyruvate + hydrogen peroxide | intracellular | 1.4.3.2 | SPC_0999 or SPC_1639 or SPC_4309 | -
L-phenylalanine:pyruvate aminotransferase | pyruvate + L-phenylalanine ⇌ keto-phenylpyruvate + L-alanine zwitterion | intracellular | 2.6.1.58 | SPC_0999 or SPC_1639 or SPC_4309 | -
L-Phenylalanine:oxygen 2-oxidoreductase (decarboxylating) | dioxygen + L-phenylalanine ⇌ CO(2) + 2-phenylacetamide | intracellular | 1.11.1.21, 1.11.1.7 | SPC_4216 | -
Succinyl-CoA:acetyl-CoA C-acyltransferase | CoA + 3-oxoadipyl-CoA(5-) ⇌ acetyl-CoA(4-) + succinyl-CoA(5-) | intracellular | 2.3.1.-, 2.3.1.16, 2.3.1.174 | SPC_1316 or SPC_4089 | -